A KEGG organism pathway
Organism: Bacillus subtilis subsp. subtilis BAB-1 (Prokaryotes > Bacteria > Bacilli > Bacillus)
Projected from a reference pathway through KEGG orthologs, so not all of it need apply to this organism.

Reactions
UDP-glucose => UDP-glucuronate. UDP-glucose + H2O + 2 NAD+ <=> UDP-glucuronate + 2 NADH + 2 H+ (R00286, EC 1.1.1.22). Catalysed by UDPglucose 6-dehydrogenase: I653_17325, I653_14800, I653_17680.
L-Ribulose 5-phosphate <=> D-Xylulose 5-phosphate (R05850, EC 5.1.3.4). Catalysed by L-ribulose-5-phosphate 4-epimerase: I653_13745.
D-Glucuronolactone <=> D-Glucarate. D-Glucuronolactone + NAD+ + 2 H2O <=> D-Glucarate + NADH + H+ (R02957, EC 1.2.1.3). Catalysed by aldehyde dehydrogenase (NAD+): I653_18625, I653_19590, I653_09995, I653_19060.
D-Glucarate <=> 5-Dehydro-4-deoxy-D-glucarate. D-Glucarate <=> 5-Dehydro-4-deoxy-D-glucarate + H2O (R02752, EC 4.2.1.40). Catalysed by glucarate dehydratase: gudD (I653_01215).
5-Dehydro-4-deoxy-D-glucarate <=> 2,5-Dioxopentanoate. 5-Dehydro-4-deoxy-D-glucarate <=> 2,5-Dioxopentanoate + H2O + CO2 (R02279, EC 4.2.1.41). Catalysed by 5-dehydro-4-deoxyglucarate dehydratase: I653_01200.
2,5-Dioxopentanoate <=> 2-Oxoglutarate. 2,5-Dioxopentanoate + NADP+ + H2O <=> 2-Oxoglutarate + NADPH + H+ (R00264, EC 1.2.1.3). Catalysed by aldehyde dehydrogenase (NAD+): I653_18625, I653_19590, I653_09995, I653_19060.
D-Glucarate <=> 2-Dehydro-3-deoxy-D-glucarate. D-Glucarate <=> 2-Dehydro-3-deoxy-D-glucarate + H2O (R08056, EC 4.2.1.40). Catalysed by glucarate dehydratase: gudD.
D-Galactarate <=> 5-Dehydro-4-deoxy-D-glucarate. D-Galactarate <=> 5-Dehydro-4-deoxy-D-glucarate + H2O (R05608, EC 4.2.1.42). Catalysed by galactarate dehydratase: garD (I653_01225).

The pathway described above: Ascorbate and aldarate metabolism - Bacillus subtilis subsp. subtilis BAB-1
KEGG pathway bsy00053
Class: Metabolism > Carbohydrate metabolism
